# Nucleotide metabolism - Bubalus kerabau (carabao)
KEGG pathway bke01232
Organism: Bubalus kerabau (carabao) (Eukaryotes > Animals > Mammals > Artiodactyla)
Derived from the reference map by orthology, which does not show that the pathway is active here.
Only part of this genome's gene assignments is listed here.
Class: Pathway map

[Adenine ribonucleotide biosynthesis, IMP => ADP,ATP (module M00049, complete in this genome)]
1) IMP => N6-(1,2-Dicarboxyethyl)-AMP. GTP + IMP + L-Aspartate <=> GDP + Orthophosphate + N6-(1,2-Dicarboxyethyl)-AMP (R01135, EC 6.3.4.4). Catalysed by adenylosuccinate synthase: ADSS1 (129634526), ADSS2 (129652961).
2) N6-(1,2-Dicarboxyethyl)-AMP => AMP. N6-(1,2-Dicarboxyethyl)-AMP <=> Fumarate + AMP (R01083, EC 4.3.2.2). Catalysed by adenylosuccinate lyase: ADSL (129642119).
3) AMP <=> ADP. ATP + AMP <=> 2 ADP (R00127, EC 2.7.4.3). Catalysed by adenylate kinase: AK6 (129633243). Alternatively: Nucleoside triphosphate + AMP <=> NDP + ADP (R00333, EC 2.7.4.10). Catalysed by nucleoside-triphosphate--adenylate kinase: AK3 (129650043).
4) ADP <=> ATP. Reaction R00331.

[Adenine ribonucleotide degradation, AMP => Urate (module M00958, partly present)]
1) AMP => IMP. AMP + H2O <=> IMP + Ammonia (R00181, EC 3.5.4.6). Catalysed by AMP deaminase: AMPD3 (129628956), AMPD1 (129654904), AMPD2 (129655003).
2) IMP => Inosine. IMP + H2O <=> Inosine + Orthophosphate (R01126, EC 3.1.3.5). Catalysed by 5'-nucleotidase: NT5C1B (129623435), NT5C2 (129636994), NT5C (129648624), NT5M (129649177), NT5C1A (129655638); 5'-nucleotidase: NT5E (129619991).
3) From the substrate of step 1: AMP => Adenosine. AMP + H2O <=> Adenosine + Orthophosphate (R00183, EC 3.1.3.5). Catalysed by 5'-nucleotidase: NT5C1B, NT5C2, NT5C, NT5M, NT5C1A; 5'-nucleotidase: NT5E.
4) Adenosine => Inosine. Adenosine + H2O <=> Inosine + Ammonia (R01560, EC 3.5.4.4). Catalysed by adenosine deaminase: ADA (129625981).
5) Inosine <=> Hypoxanthine. Reaction R01863.
6) Hypoxanthine => Xanthine. Hypoxanthine + NAD+ + H2O <=> Xanthine + NADH + H+ (R01768, EC 1.17.1.4). Catalysed by xanthine dehydrogenase/oxidase: XDH (129622893). Alternatively: Hypoxanthine + Oxygen + H2O <=> Xanthine + Hydrogen peroxide (R01769, EC 1.17.3.2). Catalysed by xanthine dehydrogenase/oxidase: XDH.
7) Xanthine => Urate. Xanthine + NAD+ + H2O <=> Urate + NADH + H+ (R02103, EC 1.17.1.4). Catalysed by xanthine dehydrogenase/oxidase: XDH. Alternatively: Xanthine + H2O + Oxygen <=> Urate + Hydrogen peroxide (R02107, EC 1.17.3.2). Catalysed by xanthine dehydrogenase/oxidase: XDH.

[Deoxyribonucleotide biosynthesis, ADP/GDP/CDP/UDP => dATP/dGTP/dCTP/dUTP (module M00053, partly present)]
1) ADP => dADP. dADP + Thioredoxin disulfide + H2O <=> Thioredoxin + ADP (R02017, EC 1.17.4.1). Catalysed by ribonucleoside-diphosphate reductase subunit M1: RRM1 (129629148); ribonucleoside-diphosphate reductase subunit M2: RRM2 (129623463), RRM2B (129627005), 129644900.
2) dADP <=> dATP. Reaction R01137.
3) New starting compound: GDP => dGDP. dGDP + Thioredoxin disulfide + H2O <=> GDP + Thioredoxin (R02019, EC 1.17.4.1). Catalysed by ribonucleoside-diphosphate reductase subunit M1: RRM1; ribonucleoside-diphosphate reductase subunit M2: RRM2, RRM2B, 129644900.
4) dGDP <=> dGTP. Reaction R01857.
5) New starting compound: CDP => dCDP. dCDP + Thioredoxin disulfide + H2O <=> Thioredoxin + CDP (R02024, EC 1.17.4.1). Catalysed by ribonucleoside-diphosphate reductase subunit M1: RRM1; ribonucleoside-diphosphate reductase subunit M2: RRM2, RRM2B, 129644900.
6) dCDP <=> dCTP. Reaction R02326.
7) New starting compound: UDP <=> dUDP. dUDP + Thioredoxin disulfide + H2O <=> Thioredoxin + UDP (R02018, EC 1.17.4.1). Catalysed by ribonucleoside-diphosphate reductase subunit M1: RRM1; ribonucleoside-diphosphate reductase subunit M2: RRM2, RRM2B, 129644900.
8) dUDP <=> dUTP. Reaction R02331.

[Pyrimidine deoxyribonucleotide biosynthesis, UDP => dTTP (module M00938, partly present)]
1) UDP <=> dUDP. Reaction R02018 (RRM1, RRM2, RRM2B, 129644900), as in step 7 of module M00053.
2) dUDP <=> dUTP. Reaction R02331.
3) dUTP => dUMP. dUTP + H2O <=> dUMP + Diphosphate (R02100, EC 3.6.1.23). Catalysed by dUTP diphosphatase: DUT (129621504).
4) dUMP => dTMP. dUMP + 5,10-Methylenetetrahydrofolate <=> Dihydrofolate + dTMP (R02101, EC 2.1.1.45). Catalysed by thymidylate synthase: 129659988.
5) dTMP => dTDP. ATP + dTMP <=> ADP + dTDP (R02094, EC 2.7.4.9). Catalysed by dTMP kinase: DTYMK (129655798).
6) dTDP <=> dTTP. Reaction R02093.

[Pyrimidine ribonucleotide biosynthesis, UMP => UDP/UTP,CDP/CTP (module M00052, partly present)]
1) UMP <=> UDP. ATP + UMP <=> ADP + UDP (R00158, EC 2.7.4.14). Catalysed by UMP-CMP kinase: 129655260, CMPK1 (129655487).
2) UDP <=> UTP. Reaction R00156.
3) UTP => CTP. ATP + UTP + Ammonia <=> ADP + Orthophosphate + CTP (R00571, EC 6.3.4.2). Catalysed by CTP synthase: 129631273, CTPS2 (129638573), CTPS1 (129655606). Alternatively: ATP + UTP + L-Glutamine + H2O <=> ADP + Orthophosphate + CTP + L-Glutamate (R00573, EC 6.3.4.2). Catalysed by CTP synthase: 129631273, CTPS2, CTPS1.
4) CTP <=> CDP. Reaction R00570.

[Guanine ribonucleotide degradation, GMP => Urate (module M00959, partly present)]
1) GMP => Guanosine. GMP + H2O <=> Guanosine + Orthophosphate (R01227, EC 3.1.3.5). Catalysed by 5'-nucleotidase: NT5C1B, NT5C2, NT5C, NT5M, NT5C1A; 5'-nucleotidase: NT5E.
2) Guanosine <=> Guanine. Reaction R02147.
3) Guanine => Xanthine. Guanine + H2O <=> Xanthine + Ammonia (R01676, EC 3.5.4.3). Catalysed by guanine deaminase: GDA (129650129).
4) Xanthine => Urate. Reaction R02103 (XDH), as in step 7 of module M00958. Alternatively: Reaction R02107 (XDH), as in step 7 of module M00958.

[Further reactions]
* Xanthosine 5'-phosphate => GMP. ATP + Xanthosine 5'-phosphate + Ammonia <=> AMP + Diphosphate + GMP (R01230, EC 6.3.5.2). Catalysed by GMP synthase (glutamine-hydrolysing): GMPS (129643994).
* Xanthosine 5'-phosphate => GMP. ATP + Xanthosine 5'-phosphate + L-Glutamine + H2O <=> AMP + Diphosphate + GMP + L-Glutamate (R01231, EC 6.3.5.2). Catalysed by GMP synthase (glutamine-hydrolysing): GMPS.
* ADP => AMP. ADP + H2O <=> AMP + Orthophosphate (R00122, EC 3.6.1.5). Catalysed by apyrase: ENTPD8 (129623782), ENTPD3 (129635119), ENTPD1 (129636831).
* Adenine <=> AMP. AMP + Diphosphate <=> Adenine + 5-Phospho-alpha-D-ribose 1-diphosphate (R00190, EC 2.4.2.7). Catalysed by adenine phosphoribosyltransferase: APRT (129631268).
* Hypoxanthine => IMP. IMP + Diphosphate <=> Hypoxanthine + 5-Phospho-alpha-D-ribose 1-diphosphate (R01132, EC 2.4.2.8). Catalysed by hypoxanthine phosphoribosyltransferase: HPRT1 (129639015), 129656270.
* GDP => GMP. GDP + H2O <=> GMP + Orthophosphate (R00328, EC 3.6.1.5, 3.6.1.6). Catalysed by apyrase: ENTPD8, ENTPD3, ENTPD1; ectonucleoside triphosphate diphosphohydrolase 5/6: ENTPD5 (129621787), ENTPD6 (129625597); soluble calcium-activated nucleotidase 1: CANT1 (129648715); ectonucleoside triphosphate diphosphohydrolase 4: ENTPD4 (129650361).
* GMP => IMP. IMP + Ammonia + NADP+ <=> GMP + NADPH + H+ (R01134, EC 1.7.1.7). Catalysed by GMP reductase: GMPR2 (129621029), GMPR (129645461).
* Deoxyguanosine => dGMP. ATP + Deoxyguanosine <=> ADP + dGMP (R01967, EC 2.7.1.113). Catalysed by deoxycitidine/deoxyadenosine/deoxyguanosine kinase: DCK (129657959); deoxyguanosine kinase: DGUOK (129622851).
* dGMP => Deoxyguanosine. dGMP + H2O <=> Deoxyguanosine + Orthophosphate (R01968, EC 3.1.3.5, 3.1.3.89). Catalysed by 5'-nucleotidase: NT5C1B, NT5C2, NT5C, NT5M, NT5C1A; 5'-deoxynucleotidase: HDDC2 (129619702); 5'-nucleotidase: NT5E.
* Guanine => GMP. GMP + Diphosphate <=> Guanine + 5-Phospho-alpha-D-ribose 1-diphosphate (R01229, EC 2.4.2.8). Catalysed by hypoxanthine phosphoribosyltransferase: HPRT1, 129656270.
* CDP => CMP. CDP + H2O <=> CMP + Orthophosphate (R00514, EC 3.6.1.5). Catalysed by apyrase: ENTPD8, ENTPD3, ENTPD1.
* UMP => Uridine. UMP + H2O <=> Uridine + Orthophosphate (R00963, EC 3.1.3.5). Catalysed by 5'-nucleotidase: NT5C1B, NT5C2, NT5C, NT5M, NT5C1A; 5'-nucleotidase: NT5E.
* Uridine => UMP. ATP + Uridine <=> ADP + UMP (R00964, EC 2.7.1.48). Catalysed by uridine kinase: UCK1 (129623670), UCKL1 (129625714), UCK2 (129656561).
* Uridine => UMP. GTP + Uridine <=> GDP + UMP (R00968, EC 2.7.1.48). Catalysed by uridine kinase: UCK1, UCKL1, UCK2.
* Uridine <=> Uracil. Uridine + Orthophosphate <=> Uracil + alpha-D-Ribose 1-phosphate (R01876, EC 2.4.2.3). Catalysed by uridine phosphorylase: UPP2 (129646405), UPP1 (129658490).
* CMP => Cytidine. CMP + H2O <=> Cytidine + Orthophosphate (R00511, EC 3.1.3.5). Catalysed by 5'-nucleotidase: NT5C1B, NT5C2, NT5C, NT5M, NT5C1A; 5'-nucleotidase: NT5E.
* Cytidine => CMP. ATP + Cytidine <=> ADP + CMP (R00513, EC 2.7.1.48). Catalysed by uridine kinase: UCK1, UCKL1, UCK2.
* CMP <=> CDP. ATP + CMP <=> ADP + CDP (R00512, EC 2.7.4.14). Catalysed by UMP-CMP kinase: 129655260, CMPK1.
* Cytidine => CMP. GTP + Cytidine <=> GDP + CMP (R00517, EC 2.7.1.48). Catalysed by uridine kinase: UCK1, UCKL1, UCK2.
* Cytidine => Uridine. Cytidine + H2O <=> Uridine + Ammonia (R01878, EC 3.5.4.5). Catalysed by cytidine deaminase: CDA (129647102).
* dCTP => dCMP. dCTP + H2O <=> dCMP + Diphosphate (R01668, EC 3.6.1.12). Catalysed by dCTP diphosphatase: DCTPP1 (129637343).
* dUMP => dUDP. ATP + dUMP <=> ADP + dUDP (R02098, EC 2.7.4.9). Catalysed by dTMP kinase: DTYMK.
* dUMP => Deoxyuridine. dUMP + H2O <=> Deoxyuridine + Orthophosphate (R02102, EC 3.1.3.5, 3.1.3.89). Catalysed by 5'-nucleotidase: NT5C1B, NT5C2, NT5C, NT5M, NT5C1A; 5'-deoxynucleotidase: HDDC2; 5'-nucleotidase: NT5E.
* Deoxyuridine => dUMP. ATP + Deoxyuridine <=> ADP + dUMP (R02099, EC 2.7.1.21). Catalysed by thymidine kinase: TK2 (129630888), TK1 (129648698).
* dCMP => Deoxycytidine. dCMP + H2O <=> Deoxycytidine + Orthophosphate (R01664, EC 3.1.3.5, 3.1.3.89). Catalysed by 5'-nucleotidase: NT5C1B, NT5C2, NT5C, NT5M, NT5C1A; 5'-deoxynucleotidase: HDDC2; 5'-nucleotidase: NT5E.
* Deoxycytidine => dCMP. ATP + Deoxycytidine <=> ADP + dCMP (R01666, EC 2.7.1.74). Catalysed by deoxycitidine/deoxyadenosine/deoxyguanosine kinase: DCK.
* dCMP <=> dCDP. ATP + dCMP <=> ADP + dCDP (R01665, EC 2.7.4.14). Catalysed by UMP-CMP kinase: 129655260, CMPK1.
* Deoxycytidine => Deoxyuridine. Deoxycytidine + H2O <=> Deoxyuridine + Ammonia (R02485, EC 3.5.4.5). Catalysed by cytidine deaminase: CDA.
* dTMP => Thymidine. dTMP + H2O <=> Thymidine + Orthophosphate (R01569, EC 3.1.3.5, 3.1.3.89). Catalysed by 5'-nucleotidase: NT5C1B, NT5C2, NT5C, NT5M, NT5C1A; 5'-deoxynucleotidase: HDDC2; 5'-nucleotidase: NT5E.
* Thymidine => dTMP. ATP + Thymidine <=> ADP + dTMP (R01567, EC 2.7.1.21). Catalysed by thymidine kinase: TK2, TK1.
* dTDP => dTMP. dTDP + H2O <=> dTMP + Orthophosphate (R02092, EC 3.6.1.5). Catalysed by apyrase: ENTPD8, ENTPD3, ENTPD1.
* dTTP => dTDP. dTTP + H2O <=> dTDP + Orthophosphate (R02095, EC 3.6.1.5). Catalysed by apyrase: ENTPD8, ENTPD3, ENTPD1.
* dTTP => dTMP. dTTP + H2O <=> dTMP + Diphosphate (R11323, EC 3.6.1.9). Catalysed by ectonucleotide pyrophosphatase/phosphodiesterase family member 1/3: ENPP3 (129620017), ENPP1 (129620020).
* Adenosine <=> AMP. ATP + Adenosine <=> ADP + AMP (R00185, EC 2.7.1.20). Catalysed by adenosine kinase: ADK (129620581), 129625450.
* Xanthine => Xanthosine 5'-phosphate. Xanthosine 5'-phosphate + Diphosphate <=> Xanthine + 5-Phospho-alpha-D-ribose 1-diphosphate (R02142, EC 2.4.2.8). Catalysed by hypoxanthine phosphoribosyltransferase: HPRT1, 129656270.
* Xanthosine 5'-phosphate => Xanthosine. Xanthosine 5'-phosphate + H2O <=> Xanthosine + Orthophosphate (R02719, EC 3.1.3.5). Catalysed by 5'-nucleotidase: NT5C1B, NT5C2, NT5C, NT5M, NT5C1A; 5'-nucleotidase: NT5E.
* ATP => ADP. ATP + H2O <=> ADP + Orthophosphate (R00086, EC 3.6.1.15, 3.6.1.5). Catalysed by apyrase: ENTPD8, ENTPD3, ENTPD1; nucleoside-triphosphatase: NTPCR (129657795).
* ATP => AMP. ATP + H2O <=> AMP + Diphosphate (R00087, EC 3.6.1.9). Catalysed by ectonucleotide pyrophosphatase/phosphodiesterase family member 1/3: ENPP3, ENPP1.
* GTP => GDP. GTP + H2O <=> GDP + Orthophosphate (R00335, EC 3.6.1.5). Catalysed by apyrase: ENTPD8, ENTPD3, ENTPD1.
* GTP => GMP. GTP + H2O <=> GMP + Diphosphate (R00426, EC 3.6.1.9). Catalysed by ectonucleotide pyrophosphatase/phosphodiesterase family member 1/3: ENPP3, ENPP1.
* UTP => UDP. UTP + H2O <=> UDP + Orthophosphate (R00159, EC 3.6.1.5). Catalysed by apyrase: ENTPD8, ENTPD3, ENTPD1.
* UTP => UMP. UTP + H2O <=> UMP + Diphosphate (R00662, EC 3.6.1.9). Catalysed by ectonucleotide pyrophosphatase/phosphodiesterase family member 1/3: ENPP3, ENPP1.
* CTP => CMP. CTP + H2O <=> CMP + Diphosphate (R00515, EC 3.6.1.9). Catalysed by ectonucleotide pyrophosphatase/phosphodiesterase family member 1/3: ENPP3, ENPP1.
* CTP => CDP. CTP + H2O <=> CDP + Orthophosphate (R00569, EC 3.6.1.5). Catalysed by apyrase: ENTPD8, ENTPD3, ENTPD1.
* XTP => Xanthosine 5'-phosphate. XTP + H2O <=> Xanthosine 5'-phosphate + Diphosphate (R02720, EC 3.6.1.66). Catalysed by XTP/dITP diphosphohydrolase: ITPA (129625688).
* dITP => 2'-Deoxyinosine 5'-phosphate. dITP + H2O <=> 2'-Deoxyinosine 5'-phosphate + Diphosphate (R03531, EC 3.6.1.66). Catalysed by XTP/dITP diphosphohydrolase: ITPA.
* 2'-Deoxyinosine 5'-phosphate => Deoxyinosine. 2'-Deoxyinosine 5'-phosphate + H2O <=> Deoxyinosine + Orthophosphate (R12958, EC 3.1.3.5, 3.1.3.89). Catalysed by 5'-nucleotidase: NT5C1B, NT5C2, NT5C, NT5M, NT5C1A; 5'-deoxynucleotidase: HDDC2; 5'-nucleotidase: NT5E.
* dIDP => 2'-Deoxyinosine 5'-phosphate. dIDP + H2O <=> 2'-Deoxyinosine 5'-phosphate + Orthophosphate (R10235, EC 3.6.1.64). Catalysed by U8 snoRNA-decapping enzyme: NUDT16 (129644197).
* ITP => IDP. ITP + H2O <=> IDP + Orthophosphate (R00719, EC 3.6.1.5). Catalysed by apyrase: ENTPD8, ENTPD3, ENTPD1.
* IDP => IMP. IDP + H2O <=> IMP + Orthophosphate (R00961, EC 3.6.1.5, 3.6.1.6, 3.6.1.64). Catalysed by apyrase: ENTPD8, ENTPD3, ENTPD1; ectonucleoside triphosphate diphosphohydrolase 5/6: ENTPD5, ENTPD6; soluble calcium-activated nucleotidase 1: CANT1; ectonucleoside triphosphate diphosphohydrolase 4: ENTPD4; U8 snoRNA-decapping enzyme: NUDT16.
* dAMP <=> dADP. ATP + dAMP <=> ADP + dADP (R01547, EC 2.7.4.3). Catalysed by adenylate kinase: AK6.
* dAMP => Deoxyadenosine. dAMP + H2O <=> Deoxyadenosine + Orthophosphate (R02088, EC 3.1.3.5, 3.1.3.89). Catalysed by 5'-nucleotidase: NT5C1B, NT5C2, NT5C, NT5M, NT5C1A; 5'-deoxynucleotidase: HDDC2; 5'-nucleotidase: NT5E.
* Deoxyadenosine => dAMP. ATP + Deoxyadenosine <=> ADP + dAMP (R02089, EC 2.7.1.76). Catalysed by deoxycitidine/deoxyadenosine/deoxyguanosine kinase: DCK.
* Deoxyadenosine => Deoxyinosine. Deoxyadenosine + H2O <=> Deoxyinosine + Ammonia (R02556, EC 3.5.4.4). Catalysed by adenosine deaminase: ADA.

[Modules complete in this genome]
* Adenine ribonucleotide biosynthesis, IMP => ADP,ATP (M00049)
